NP_bin_50_pep (JianfengLiu1/Biohydrogen_GEMs_iMeta): Glycine and Serine Metabolism
Organism: an organism or community that the file does not name
7 reactions and 8 genes.
The model file names no subsystems; reactions are grouped by the subsystem or pathway that their identifiers have in BiGG, VMH, KEGG or MetaCyc, so a group may be only a fragment of its pathway.

1. Glycine hydroxymethyltransferase, reversible, EC 2.1.2.1
   L-Serine + 5,6,7,8-Tetrahydrofolate <-> Glycine + H2O + 5,10-Methylenetetrahydrofolate  (cytosol)
   Genes: NP_bin_50_GM000498
   Rhea 15481, 15482; KEGG R00945; MetaNetX MNXR100142

2. Glycine C-acetyltransferase, EC 2.3.1.29, 2.3.1.37
   Acetyl-CoA + Glycine <-> L-2-Amino-3-oxobutanoate + Coenzyme A  (cytosol)
   Genes: NP_bin_50_GM001223
   Rhea 20736, 20737; KEGG R00371; MetaNetX MNXR100313

3. 4-hydroxy-L-threonine aldolase
   4-Hydroxy-L-threonine <-> Glycolaldehyde + Glycine  (cytosol)

4. Glycerate kinase, EC 2.7.1.165, 2.7.1.31
   ATP + (R)-Glycerate -> D-Glycerate 2-phosphate + ADP + H+  (cytosol)
   Rhea 27377, 27378; KEGG R08572; MetaNetX MNXR100329

5. Homoserine dehydrogenase  NADH   irreversible, EC 1.1.1.3
   L-Aspartate 4-semialdehyde + H+ + Nicotinamide adenine dinucleotide - reduced -> L-Homoserine + Nicotinamide adenine dinucleotide  (cytosol)
   Genes: NP_bin_50_GM000727
   Rhea 15757, 15758; KEGG R01773; MetaNetX MNXR100735

6. Phosphoglycerate dehydrogenase, EC 1.1.1.95
   3-Phospho-D-glycerate + Nicotinamide adenine dinucleotide -> 3-Phosphohydroxypyruvate + H+ + Nicotinamide adenine dinucleotide - reduced  (cytosol)
   Genes: NP_bin_50_GM000073 or NP_bin_50_GM000158 or NP_bin_50_GM000919
   Rhea 12641, 12642; KEGG R01513; MetaNetX MNXR102527

7. L-serine deaminase, EC 4.3.1.15, 4.3.1.17, 4.3.1.19
   L-Serine -> Ammonium + Pyruvate  (cytosol)
   Genes: NP_bin_50_GM000275 or (NP_bin_50_GM000275 and NP_bin_50_GM000277)
   Rhea 19169, 19170; KEGG R00220, R00223; MetaNetX MNXR104339

Genes: NP_bin_50_GM000498, NP_bin_50_GM001223, NP_bin_50_GM000727, NP_bin_50_GM000073, NP_bin_50_GM000158, NP_bin_50_GM000919, NP_bin_50_GM000275, NP_bin_50_GM000277